KBase model GCF_000017705.1: Glyoxylate and dicarboxylate metabolism
Organism: Vibrio campbellii ATCC BAA-1116
14 reactions and 14 genes.
The model file names no subsystems; reactions are grouped by the subsystem or pathway that their identifiers have in BiGG, VMH, KEGG or MetaCyc, so a group may be only a fragment of its pathway.

1. (R)-Glycerate:NAD+ oxidoreductase (rxn01280_c0), EC 1.1.1.60
   NAD + Glycerate ⇌ NADH + H+ + Tartronate semialdehyde  (cytosol)
   Genes: VIBHAR_RS19420

2. hydroxypyruvate aldose-ketose-isomerase (rxn01015_c0), EC 5.3.1.22
   Hydroxypyruvate ⇌ Tartronate semialdehyde  (cytosol)
   Genes: VIBHAR_RS17565

3. (R)-Glycerate:NADP+ oxidoreductase (rxn01281_c0), EC 1.1.1.60
   NADP + Glycerate ⇌ NADPH + H+ + Tartronate semialdehyde  (cytosol)
   Genes: VIBHAR_RS19420

4. isocitrate glyoxylate-lyase (succinate-forming) (rxn00336_c0), EC 4.1.3.1
   Isocitrate ⇌ Succinate + Glyoxalate  (cytosol)
   Genes: VIBHAR_RS04940

5. Glycolate:NADP+ oxidoreductase (rxn00324_c0), EC 1.1.1.26, 1.1.1.79
   NADP + Glycolate ⇌ NADPH + Glyoxalate + H+  (cytosol)
   Genes: VIBHAR_RS17195

6. Glycolate:NAD+ oxidoreductase (rxn00512_c0), EC 1.1.1.26, 1.1.1.29, 1.1.99.14
   NAD + Glycolate ⇌ NADH + Glyoxalate + H+  (cytosol)
   Genes: VIBHAR_RS17195

7. aldehyde dehydrogenase (glyoxylate, NAD) (rxn05734_c0)
   H2O + NAD + Glyoxalate ⇌ NADH + 2 H+ + Oxalate  (cytosol)
   Genes: VIBHAR_RS11365 and VIBHAR_RS21295

8. 4-hydroxy-2-oxoglutarate glyoxylate-lyase (pyruvate-forming) (rxn00328_c0), EC 4.1.3.16, 4.1.3.42
   4-Hydroxy-2-oxoglutarate ⇌ Pyruvate + Glyoxalate  (cytosol)
   Genes: VIBHAR_RS02420

9. (R)-3-Hydroxybutanoyl-CoA:NADP+ oxidoreductase (rxn01453_c0), EC 1.1.1.36
   NADP + (R)-3-Hydroxybutanoyl-CoA ⇌ NADPH + H+ + Acetoacetyl-CoA  (cytosol)
   Genes: VIBHAR_RS20200

10. hydrogen-peroxide:hydrogen-peroxide oxidoreductase (rxn00006_c0), EC 1.11.1.21, 1.11.1.6
   2 H2O2 → 2 H2O + O2  (cytosol)
   Genes: VIBHAR_RS08315 and VIBHAR_RS19425 and VIBHAR_RS25325

11. 10-Formyltetrahydrofolate amidohydrolase (rxn00691_c0), EC 3.5.1.10
   H2O + 10-Formyltetrahydrofolate → Formate + H+ + Tetrahydrofolate  (cytosol)
   Genes: VIBHAR_RS06500

12. Formate:NAD+ oxidoreductase (rxn00371_c0), EC 1.17.1.9, 1.2.1.2
   NAD + Formate → NADH + CO2  (cytosol)
   Genes: VIBHAR_RS10665

13. 2-Phosphoglycolate phosphohydrolase (rxn00980_c0), EC 3.1.3.18
   H2O + 2-Phosphoglycolate → Phosphate + Glycolate  (cytosol)
   Genes: VIBHAR_RS00400

14. glycolaldehyde:NAD+ oxidoreductase (rxn00979_c0), EC 1.2.1.21
   H2O + NAD + Glycolaldehyde → NADH + 2 H+ + Glycolate  (cytosol)

Genes: VIBHAR_RS19420, VIBHAR_RS04940, VIBHAR_RS17195, VIBHAR_RS17565, VIBHAR_RS20200, VIBHAR_RS11365, VIBHAR_RS21295, VIBHAR_RS08315, VIBHAR_RS19425, VIBHAR_RS25325, VIBHAR_RS02420, VIBHAR_RS06500, VIBHAR_RS10665, VIBHAR_RS00400